One subsystem of Aminobacterium_colombiense_DSM_12261_SEED_model (Waschina/gapseqEval), a genome-scale metabolic model of Aminobacterium colombiense DSM 12261: 6 reactions and 5 genes.
The model file names no subsystems; reactions are grouped by the subsystem or pathway that their identifiers have in BiGG, VMH, KEGG or MetaCyc, so a group may be only a fragment of its pathway.

1. ATP:4-amino-5-hydroxymethyl-2-methylpyrimidine 5-phosphotransferase, EC 2.7.1.49
   ATP + Toxopyrimidine ⇌ ADP + H+ + 4-Amino-5-phosphomethyl-2-methylpyrimidine  (cytosol_0)
   Genes: fig|572547.3.peg.266

2. ATP:4-amino-2-methyl-5-phosphomethylpyrimidine phosphotransferase, EC 2.7.4.7
   ATP + H+ + 4-Amino-5-phosphomethyl-2-methylpyrimidine ⇌ ADP + 4-Amino-2-methyl-5-diphosphomethylpyrimidine  (cytosol_0)
   Genes: fig|572547.3.peg.266

3. 2 methyl 4 amino 5 hydroxymethylpyrimidine diphosphate 4 methyl 5 2 phosphoethyl thiazole 2 methyl 4 aminopyridine 5 methenyltransferase, EC 2.5.1.3
   4-Methyl-5--2-phosphoethyl-thiazole + 4-Amino-2-methyl-5-diphosphomethylpyrimidine ⇌ PPi + Thiamine phosphate  (cytosol_0)
   Genes: fig|572547.3.peg.268

4. ATP thiamine diphosphotransferase, EC 2.7.6.2
   ATP + Thiamin ⇌ AMP + TPP + H+  (cytosol_0)
   Genes: fig|572547.3.peg.889

5. 1-Deoxy-D-xylulose-5-phosphate pyruvate-lyase (carboxylating), EC 2.2.1.7
   Pyruvate + H+ + Glyceraldehyde3-phosphate → CO2 + 1-deoxy-D-xylulose5-phosphate  (cytosol_0)
   Genes: fig|572547.3.peg.885

6. ATP:4-methyl-5-(2-hydroxyethyl)-thiazole 2-phosphotransferase, EC 2.7.1.50
   ATP + 4-Methyl-5--2-hydroxyethyl-thiazole ⇌ ADP + H+ + 4-Methyl-5--2-phosphoethyl-thiazole  (cytosol_0)
   Genes: fig|572547.3.peg.267

Genes: fig|572547.3.peg.268, fig|572547.3.peg.266, fig|572547.3.peg.889, fig|572547.3.peg.885, fig|572547.3.peg.267

Subsystem: Thiamine metabolism